Reactions with no subsystem in an organism or community that the file does not name (part 216 of 453)
Subsystem of ATLASmodel_new (apachecolab/GEM-Generation-Pipeline), a genome-scale metabolic model of an organism or community that the file does not name. It holds 133845 reactions.

57331. R63150
   NADP+|NADP|Nicotinamideadenine dinucleotide phosphate|beta-Nicotinamideadenine dinucleotide phosphate|TPN|Triphosphopyridinenucleotide| + L-Seryl-tRNA(Ser) <=> NAD+|NAD|Nicotinamideadenine dinucleotide|DPN|Diphosphopyridinenucleotide|Nadide| + O-Phosphoseryl-tRNA(Sec)

57332. R63306
   Orthophosphate + O-Phosphoseryl-tRNA(Sec) <=> Diphosphate + L-Seryl-tRNA(Ser)

57333. R63971
   CoA|CoenzymeA|CoA-SH| + L-Seryl-tRNA(Ser) <=> Dephospho-CoA + O-Phosphoseryl-tRNA(Sec)

57334. R64044
   Diphosphate + O-Phosphoseryl-tRNA(Sec) <=> Polyphosphate + L-Seryl-tRNA(Ser)

57335. R64372
   UDP + O-Phosphoseryl-tRNA(Sec) <=> UTP + L-Seryl-tRNA(Ser)

57336. R64798
   AMP + L-Seryl-tRNA(Ser) <=> Adenosine + O-Phosphoseryl-tRNA(Sec)

57337. R64873
   AMP + O-Phosphoseryl-tRNA(Sec) <=> ADP + L-Seryl-tRNA(Ser)

57338. R65722
   GDP + O-Phosphoseryl-tRNA(Sec) <=> GTP + L-Seryl-tRNA(Ser)

57339. R66385
   RNA + L-Seryl-tRNA(Ser) <=> tRNA + O-Phosphoseryl-tRNA(Sec)

57340. R66462
   RNA + O-Phosphoseryl-tRNA(Sec) <=> (5')ppPur-mRNA + L-Seryl-tRNA(Ser)

57341. R63888
   CoA|CoenzymeA|CoA-SH| + RNA <=> Dephospho-CoA + (5')ppPur-mRNA

57342. R64190
   Diphosphate + (5')ppPur-mRNA <=> Nucleoside triphosphate + Oligonucleotide 5'-diphosphate

57343. R64794
   AMP + 5'-Phosphodinucleotide <=> Adenosine + Oligonucleotide 5'-diphosphate

57344. R66381
   RNA + 5'-Phosphodinucleotide <=> tRNA + Oligonucleotide 5'-diphosphate

57345. R66417
   RNA + Tricalcium phosphate <=> Orthophosphate + 5'-Phosphomononucleotide + Oligonucleotide 5'-diphosphate

57346. R66885
   3'-Phosphoadenylyl sulfate|3'-Phosphoadenosine5'-phosphosulfate|3'-Phospho-5'-adenylylsulfate|PAPS| + 5'-Phosphodinucleotide <=> Adenylyl sulfate + Oligonucleotide 5'-diphosphate

57347. R67287
   Adenosine 3',5'-bisphosphate + 5'-Phosphodinucleotide <=> AMP + Oligonucleotide 5'-diphosphate

57348. R67288
   Adenosine 3',5'-bisphosphate + 5'-Phosphodinucleotide <=> 3'-AMP + Oligonucleotide 5'-diphosphate

57349. R67085
   Adenosine 3',5'-bisphosphate + alpha-D-Ribose 1-phosphate <=> D-Ribose 1,5-bisphosphate + 3'-AMP

57350. R63035
   NADP+|NADP|Nicotinamideadenine dinucleotide phosphate|beta-Nicotinamideadenine dinucleotide phosphate|TPN|Triphosphopyridinenucleotide| + alpha-D-Ribose 1-phosphate <=> NAD+|NAD|Nicotinamideadenine dinucleotide|DPN|Diphosphopyridinenucleotide|Nadide| + D-Ribose 1,5-bisphosphate

57351. R63448
   Orthophosphate + D-Ribose 1,5-bisphosphate <=> Diphosphate + alpha-D-Ribose 1-phosphate

57352. R63365
   Orthophosphate + alpha-1,5-L-Arabinotriose <=> alpha-D-Ribose 1-phosphate + alpha-1,5-L-Arabinobiose

57353. R64067
   Diphosphate + alpha-1,5-L-Arabinotriose <=> D-Ribose 5-diphosphate + alpha-1,5-L-Arabinobiose

57354. R75067
   D-Ribose + alpha-1,5-L-Arabinotriose <=> 2 alpha-1,5-L-Arabinobiose

57355. R75068
   D-Ribose + alpha-1,5-L-Arabinotetraose <=> alpha-1,5-L-Arabinobiose + alpha-1,5-L-Arabinotriose

57356. R75120
   D-Ribose + Ribostamycin <=> Neamine + alpha-1,5-L-Arabinobiose

57357. R52811
   Neamine + 3-(3,4-Dihydroxyphenyl)pyruvate <=> 3,4-Dihydroxy-L-phenylalanine + 6'-Dehydro-6'-oxoparomamine

57358. R52927
   Neamine + Imidazole-4-acetaldehyde <=> Histamine + 6'-Dehydro-6'-oxoparomamine

57359. R53042
   Indole-3-acetaldehyde + Neamine <=> Tryptamine + 6'-Dehydro-6'-oxoparomamine

57360. R53156
   (S)-3-Methyl-2-oxopentanoic acid + Neamine <=> L-Isoleucine + 6'-Dehydro-6'-oxoparomamine

57361. R53304
   (S)-Lactaldehyde + Neamine <=> (R)-1-Aminopropan-2-ol + 6'-Dehydro-6'-oxoparomamine

57362. R53384
   Neamine + 4,5-Dioxopentanoate <=> 5-Aminolevulinate + 6'-Dehydro-6'-oxoparomamine

57363. R53495
   5-Aminopentanoate + 6'-Dehydro-6'-oxoparomamine <=> Neamine + 5-Oxopentanoate

57364. R53682
   2,5-Dioxopentanoate + Neamine <=> L-Glutamate 5-semialdehyde + 6'-Dehydro-6'-oxoparomamine

57365. R53670
   2,5-Dioxopentanoate + 1,3-Diaminopropane <=> L-Glutamate 5-semialdehyde + 3-Aminopropanal

57366. R53672
   2,5-Dioxopentanoate + (3S,5S)-3,5-Diaminohexanoate <=> L-Glutamate 5-semialdehyde + (S)-5-Amino-3-oxohexanoic acid

57367. R53674
   2,5-Dioxopentanoate + 7,8-Diaminononanoate <=> 8-Amino-7-oxononanoate + L-Glutamate 5-semialdehyde

57368. R53676
   2,5-Dioxopentanoate + 3,5-Diiodo-L-tyrosine <=> L-Glutamate 5-semialdehyde + 3,5-Diiodo-4-hydroxyphenylpyruvate

57369. R53678
   2,5-Dioxopentanoate + L-Histidinol phosphate <=> L-Glutamate 5-semialdehyde + 3-(Imidazol-4-yl)-2-oxopropyl phosphate

57370. R53680
   2,5-Dioxopentanoate + D-Norvaline <=> L-Glutamate 5-semialdehyde + 2-Oxopentanoic acid

57371. R53686
   2,5-Dioxopentanoate + Neomycin B <=> L-Glutamate 5-semialdehyde + 6'''-Deamino-6'''-oxoneomycin C

57372. R53690
   Methylglyoxal + L-Glutamate 5-semialdehyde <=> 2,5-Dioxopentanoate + Aminoacetone

57373. R52614
   Methylglyoxal + 3-Aminobutanoyl-CoA <=> Acetoacetyl-CoA + Aminoacetone

57374. R52734
   Methylglyoxal + (R)-3-Amino-2-methylpropanoate <=> 2-Methyl-3-oxopropanoate + Aminoacetone

57375. R52829
   3,4-Dihydroxy-L-phenylalanine + Methylglyoxal <=> Aminoacetone + 3-(3,4-Dihydroxyphenyl)pyruvate

57376. R52945
   Histamine + Methylglyoxal <=> Aminoacetone + Imidazole-4-acetaldehyde

57377. R53060
   Tryptamine + Methylglyoxal <=> Indole-3-acetaldehyde + Aminoacetone

57378. R53173
   L-Isoleucine + Methylglyoxal <=> (S)-3-Methyl-2-oxopentanoic acid + Aminoacetone

57379. R53308
   Methylglyoxal + (R)-1-Aminopropan-2-ol <=> (S)-Lactaldehyde + Aminoacetone

57380. R53400
   Aminoacetone + 4,5-Dioxopentanoate <=> 5-Aminolevulinate + Methylglyoxal

57381. R51994
   Taurine + 4,5-Dioxopentanoate <=> 5-Aminolevulinate + Sulfoacetaldehyde

57382. R52213
   L-Arogenate + 4,5-Dioxopentanoate <=> Prephenate + 5-Aminolevulinate

57383. R51850
   Prephenate + 4-Aminobutanoate <=> Succinate semialdehyde + L-Arogenate

57384. R51838
   4-Aminobutanoate + 3-(3,4-Dihydroxyphenyl)pyruvate <=> Succinate semialdehyde + 3,4-Dihydroxy-L-phenylalanine

57385. R51839
   4-Aminobutanoate + Imidazole-4-acetaldehyde <=> Succinate semialdehyde + Histamine

57386. R51841
   4-Aminobutanoate + Formylpyruvate <=> Succinate semialdehyde + L-Aspartate 4-semialdehyde

57387. R51842
   Succinate semialdehyde + L-Noradrenaline <=> 4-Aminobutanoate + 3,4-Dihydroxymandelaldehyde

57388. R51843
   Succinate semialdehyde + 3-Sulfino-L-alanine <=> 4-Aminobutanoate + 3-Sulfinylpyruvate

57389. R51844
   4-Aminobutanoate + L-2-Amino-6-oxoheptanedioate <=> Succinate semialdehyde + LL-2,6-Diaminoheptanedioate

57390. R51846
   4-Aminobutanoate + 5-Hydroxyindolepyruvate <=> Succinate semialdehyde + 5-Hydroxy-L-tryptophan

57391. R51847
   4-Aminobutanoate + 4-Methylene-2-oxoglutarate <=> Succinate semialdehyde + 4-Methylene-L-glutamate

57392. R51848
   4-Aminobutanoate + 5-Hydroxyindoleacetaldehyde <=> Succinate semialdehyde + Serotonin

57393. R51851
   4-Aminobutanoate + (7R)-7-(5-Carboxy-5-oxopentanoyl)aminocephalosporinate <=> Succinate semialdehyde + Cephalosporin C

57394. R51852
   4-Aminobutanoate + 3-Phosphonooxypyruvate <=> Succinate semialdehyde + O-Phospho-L-serine

57395. R51853
   Succinate semialdehyde + Aromatic amino acid <=> 4-Aminobutanoate + Aromatic oxo acid

57396. R51854
   4-Aminobutanoate + Oxomalonate <=> Succinate semialdehyde + Aminomalonate

57397. R51855
   2-Oxoadipate + 4-Aminobutanoate <=> Succinate semialdehyde + L-2-Aminoadipate

57398. R51856
   4-Aminobutanoate + 3-Aminopropanal <=> Succinate semialdehyde + 1,3-Diaminopropane

57399. R51858
   4-Aminobutanoate + 2,5-Dioxopentanoate <=> Succinate semialdehyde + 5-Amino-2-oxopentanoic acid

57400. R51860
   Succinate semialdehyde + 7,8-Diaminononanoate <=> 4-Aminobutanoate + 8-Amino-7-oxononanoate

57401. R51861
   4-Aminobutanoate + 3,5-Diiodo-4-hydroxyphenylpyruvate <=> Succinate semialdehyde + 3,5-Diiodo-L-tyrosine

57402. R51862
   Succinate semialdehyde + L-Histidinol phosphate <=> 4-Aminobutanoate + 3-(Imidazol-4-yl)-2-oxopropyl phosphate

57403. R51986
   Sulfoacetaldehyde + L-Histidinol phosphate <=> Taurine + 3-(Imidazol-4-yl)-2-oxopropyl phosphate

57404. R52113
   Pyridoxamine + 3-(Imidazol-4-yl)-2-oxopropyl phosphate <=> Pyridoxal + L-Histidinol phosphate

57405. R52096
   Pyridoxamine + L-2-Amino-6-oxoheptanedioate <=> Pyridoxal + LL-2,6-Diaminoheptanedioate

57406. R52097
   Pyridoxamine + Succinic aldehyde <=> Pyridoxal + 4-Aminobutyraldehyde

57407. R52098
   Pyridoxamine + 5-Hydroxyindolepyruvate <=> Pyridoxal + 5-Hydroxy-L-tryptophan

57408. R52099
   Pyridoxamine + 4-Methylene-2-oxoglutarate <=> Pyridoxal + 4-Methylene-L-glutamate

57409. R52100
   Pyridoxamine + 5-Hydroxyindoleacetaldehyde <=> Pyridoxal + Serotonin

57410. R52101
   Prephenate + Pyridoxamine <=> Pyridoxal + L-Arogenate

57411. R52102
   Pyridoxamine + (7R)-7-(5-Carboxy-5-oxopentanoyl)aminocephalosporinate <=> Pyridoxal + Cephalosporin C

57412. R52103
   Pyridoxamine + 3-Phosphonooxypyruvate <=> Pyridoxal + O-Phospho-L-serine

57413. R52104
   Pyridoxal + Aromatic amino acid <=> Pyridoxamine + Aromatic oxo acid

57414. R52105
   Pyridoxamine + Oxomalonate <=> Pyridoxal + Aminomalonate

57415. R52106
   2-Oxoadipate + Pyridoxamine <=> Pyridoxal + L-2-Aminoadipate

57416. R52107
   Pyridoxamine + 3-Aminopropanal <=> Pyridoxal + 1,3-Diaminopropane

57417. R52109
   2,5-Dioxopentanoate + Pyridoxamine <=> Pyridoxal + 5-Amino-2-oxopentanoic acid

57418. R52110
   Pyridoxamine + (S)-5-Amino-3-oxohexanoic acid <=> Pyridoxal + (3S,5S)-3,5-Diaminohexanoate

57419. R52001
   Sulfoacetaldehyde + (3S,5S)-3,5-Diaminohexanoate <=> Taurine + (S)-5-Amino-3-oxohexanoic acid

57420. R51936
   Taurine + 3''-Deamino-3''-oxonicotianamine <=> Sulfoacetaldehyde + Nicotianamine

57421. R51782
   Isopropylamine + 3''-Deamino-3''-oxonicotianamine <=> Acetone + Nicotianamine

57422. R51765
   L-Aspartate 4-semialdehyde + Isopropylamine <=> Acetone + L-2,4-Diaminobutanoate

57423. R51766
   Acetylpyruvate + Isopropylamine <=> Acetone + 2-Amino-4-oxopentanoic acid

57424. R51767
   Isopropylamine + 4'-Hydroxyacetophenone <=> Acetone + 1-(p-Hydroxyphenyl)ethylamine

57425. R51768
   3,5-Dichloro-4-hydroxyphenylpyruvate + Isopropylamine <=> Acetone + 3,5-Dichloro-L-tyrosine

57426. R51769
   Isopropylamine + 2-Aminomalonate semialdehyde <=> Acetone + 3-Amino-L-alanine

57427. R51770
   4-Hydroxyphenylglyoxylate + Isopropylamine <=> Acetone + D-4-Hydroxyphenylglycine

57428. R51771
   Acetone + Peptidyl-L-lysyl-peptide <=> Peptidyl-allysyl-peptide + Isopropylamine

57429. R49344
   Aldehyde + Peptidyl-L-lysyl-peptide <=> Primary amine + Peptidyl-allysyl-peptide

57430. R49698
   L-Ornithine + Peptidyl-allysyl-peptide <=> 5-Amino-2-oxopentanoic acid + Peptidyl-L-lysyl-peptide

57431. R49887
   L-Tryptophan + Peptidyl-allysyl-peptide <=> Indolepyruvate + Peptidyl-L-lysyl-peptide

57432. R50319
   Acetaldehyde + Peptidyl-L-lysyl-peptide <=> Ethylamine + Peptidyl-allysyl-peptide

57433. R50436
   L-Cysteine + Peptidyl-allysyl-peptide <=> Mercaptopyruvate + Peptidyl-L-lysyl-peptide

57434. R50969
   Putrescine + Peptidyl-allysyl-peptide <=> 4-Aminobutyraldehyde + Peptidyl-L-lysyl-peptide

57435. R51901
   Succinate semialdehyde + Peptidyl-L-lysyl-peptide <=> 4-Aminobutanoate + Peptidyl-allysyl-peptide

57436. R52008
   Taurine + Peptidyl-allysyl-peptide <=> Sulfoacetaldehyde + Peptidyl-L-lysyl-peptide

57437. R52152
   Pyridoxal + Peptidyl-L-lysyl-peptide <=> Pyridoxamine + Peptidyl-allysyl-peptide

57438. R52276
   Prephenate + Peptidyl-L-lysyl-peptide <=> L-Arogenate + Peptidyl-allysyl-peptide

57439. R52402
   2-Oxoadipate + Peptidyl-L-lysyl-peptide <=> L-2-Aminoadipate + Peptidyl-allysyl-peptide

57440. R52502
   L-Kynurenine + Peptidyl-allysyl-peptide <=> 4-(2-Aminophenyl)-2,4-dioxobutanoate + Peptidyl-L-lysyl-peptide

57441. R52477
   L-Kynurenine + 4-Hydroxy-2-oxoglutarate <=> 4-(2-Aminophenyl)-2,4-dioxobutanoate + 4-Hydroxy-L-glutamate

57442. R52479
   L-Kynurenine + 3,5-Diiodo-4-hydroxyphenylpyruvate <=> 3,5-Diiodo-L-tyrosine + 4-(2-Aminophenyl)-2,4-dioxobutanoate

57443. R52480
   L-Histidinol phosphate + 4-(2-Aminophenyl)-2,4-dioxobutanoate <=> L-Kynurenine + 3-(Imidazol-4-yl)-2-oxopropyl phosphate

57444. R52237
   Prephenate + L-Histidinol phosphate <=> L-Arogenate + 3-(Imidazol-4-yl)-2-oxopropyl phosphate

57445. R52363
   2-Oxoadipate + L-Histidinol phosphate <=> L-2-Aminoadipate + 3-(Imidazol-4-yl)-2-oxopropyl phosphate

57446. R52607
   3-(Imidazol-4-yl)-2-oxopropyl phosphate + 3-Aminobutanoyl-CoA <=> Acetoacetyl-CoA + L-Histidinol phosphate

57447. R51780
   Acetoacetyl-CoA + Isopropylamine <=> Acetone + 3-Aminobutanoyl-CoA

57448. R51773
   6-Acetamido-3-oxohexanoate + Isopropylamine <=> Acetone + 6-Acetamido-3-aminohexanoate

57449. R51774
   S-(4-Bromophenyl)-mercaptopyruvate + Isopropylamine <=> Acetone + S-(4-Bromophenyl)-L-cysteine

57450. R51775
   2-Amino-4-oxopentanoic acid + Isopropylamine <=> Acetone + (2R,4S)-2,4-Diaminopentanoate

57451. R51776
   2-Hydroxy-3-oxosuccinate + Isopropylamine <=> Acetone + erythro-3-Hydroxy-Ls-aspartate

57452. R51777
   N-Succinyl-2-L-amino-6-oxoheptanedioate + Isopropylamine <=> Acetone + N-Succinyl-LL-2,6-diaminoheptanedioate

57453. R51778
   N-Acetyl-L-2-amino-6-oxopimelate + Isopropylamine <=> Acetone + N6-Acetyl-LL-2,6-diaminoheptanedioate

57454. R51779
   2-Amino-5-oxohexanoate + Isopropylamine <=> Acetone + 2,5-Diaminohexanoate

57455. R51781
   Methylimidazole acetaldehyde + Isopropylamine <=> Acetone + N-Methylhistamine

57456. R51784
   3-Methoxy-4-hydroxyphenylacetaldehyde + Isopropylamine <=> Acetone + 3-Methoxytyramine

57457. R51785
   3-Methoxy-4-hydroxyphenylglycolaldehyde + Isopropylamine <=> Acetone + L-Normetanephrine

57458. R51787
   Acetone + Se-Methyl-L-selenocysteine <=> Isopropylamine + Methylselenopyruvate

57459. R51917
   Succinate semialdehyde + Se-Methyl-L-selenocysteine <=> 4-Aminobutanoate + Methylselenopyruvate

57460. R51953
   Taurine + Methylselenopyruvate <=> Sulfoacetaldehyde + Se-Methyl-L-selenocysteine

57461. R52168
   Pyridoxal + Se-Methyl-L-selenocysteine <=> Pyridoxamine + Methylselenopyruvate

57462. R52292
   Prephenate + Se-Methyl-L-selenocysteine <=> L-Arogenate + Methylselenopyruvate

57463. R52418
   2-Oxoadipate + Se-Methyl-L-selenocysteine <=> L-2-Aminoadipate + Methylselenopyruvate

57464. R52661
   Acetoacetyl-CoA + Se-Methyl-L-selenocysteine <=> 3-Aminobutanoyl-CoA + Methylselenopyruvate

57465. R52781
   2-Methyl-3-oxopropanoate + Se-Methyl-L-selenocysteine <=> (R)-3-Amino-2-methylpropanoate + Methylselenopyruvate

57466. R52683
   (R)-3-Amino-2-methylpropanoate + 2-Oxo-10-methylthiodecanoic acid <=> 2-Methyl-3-oxopropanoate + Hexahomomethionine

57467. R52562
   3-Aminobutanoyl-CoA + 2-Oxo-10-methylthiodecanoic acid <=> Acetoacetyl-CoA + Hexahomomethionine

57468. R52806
   3,4-Dihydroxy-L-phenylalanine + 2-Oxo-10-methylthiodecanoic acid <=> 3-(3,4-Dihydroxyphenyl)pyruvate + Hexahomomethionine

57469. R52922
   Histamine + 2-Oxo-10-methylthiodecanoic acid <=> Imidazole-4-acetaldehyde + Hexahomomethionine

57470. R53037
   Tryptamine + 2-Oxo-10-methylthiodecanoic acid <=> Indole-3-acetaldehyde + Hexahomomethionine

57471. R53151
   L-Isoleucine + 2-Oxo-10-methylthiodecanoic acid <=> (S)-3-Methyl-2-oxopentanoic acid + Hexahomomethionine

57472. R53261
   (R)-1-Aminopropan-2-ol + 2-Oxo-10-methylthiodecanoic acid <=> (S)-Lactaldehyde + Hexahomomethionine

57473. R53379
   4,5-Dioxopentanoate + Hexahomomethionine <=> 5-Aminolevulinate + 2-Oxo-10-methylthiodecanoic acid

57474. R53490
   5-Aminopentanoate + 2-Oxo-10-methylthiodecanoic acid <=> 5-Oxopentanoate + Hexahomomethionine

57475. R53605
   5-Amino-2-oxopentanoic acid + 2-Oxo-10-methylthiodecanoic acid <=> 2,5-Dioxopentanoate + Hexahomomethionine

57476. R53822
   N-Acetylornithine + 2-Oxo-10-methylthiodecanoic acid <=> N-Acetyl-L-glutamate 5-semialdehyde + Hexahomomethionine

57477. R52217
   Prephenate + N-Acetylornithine <=> L-Arogenate + N-Acetyl-L-glutamate 5-semialdehyde

57478. R52344
   2-Oxoadipate + N-Acetylornithine <=> L-2-Aminoadipate + N-Acetyl-L-glutamate 5-semialdehyde

57479. R52588
   N-Acetyl-L-glutamate 5-semialdehyde + 3-Aminobutanoyl-CoA <=> Acetoacetyl-CoA + N-Acetylornithine

57480. R51910
   Succinate semialdehyde + 3-Aminobutanoyl-CoA <=> Acetoacetyl-CoA + 4-Aminobutanoate

57481. R51963
   Sulfoacetaldehyde + 3-Aminobutanoyl-CoA <=> Taurine + Acetoacetyl-CoA

57482. R51937
   Sulfoacetaldehyde + Amphetamine <=> Taurine + Phenylacetone

57483. R51925
   Succinate semialdehyde + Amphetamine <=> 4-Aminobutanoate + Phenylacetone

57484. R52176
   Pyridoxamine + Phenylacetone <=> Pyridoxal + Amphetamine

57485. R52111
   Pyridoxamine + 8-Amino-7-oxononanoate <=> Pyridoxal + 7,8-Diaminononanoate

57486. R52112
   Pyridoxamine + 3,5-Diiodo-4-hydroxyphenylpyruvate <=> Pyridoxal + 3,5-Diiodo-L-tyrosine

57487. R52122
   Pyridoxamine + 3-Oxopropionyl-CoA <=> Pyridoxal + beta-Alanyl-CoA

57488. R51871
   Succinate semialdehyde + beta-Alanyl-CoA <=> 4-Aminobutanoate + 3-Oxopropionyl-CoA

57489. R51873
   Succinate semialdehyde + 1-Phenylethylamine <=> 4-Aminobutanoate + Acetophenone

57490. R51875
   Succinate semialdehyde + (S)-Ureidoglycine <=> 4-Aminobutanoate + Oxalureate

57491. R51878
   4-Aminobutanoate + 3-Methylbutanal <=> Succinate semialdehyde + 3-Methylbutanamine

57492. R48932
   L-Arginine + 3-Methylbutanal <=> 3-Methylbutanamine + 5-Guanidino-2-oxopentanoate

57493. R49077
   2-Oxoglutaramate + 3-Methylbutanamine <=> L-Glutamine + 3-Methylbutanal

57494. R49221
   Hydroxypyruvate + 3-Methylbutanamine <=> L-Serine + 3-Methylbutanal

57495. R49509
   4-Methylthio-2-oxobutanoic acid + 3-Methylbutanamine <=> L-Methionine + 3-Methylbutanal

57496. R49780
   5-Amino-2-oxopentanoic acid + 3-Methylbutanamine <=> L-Ornithine + 3-Methylbutanal

57497. R49928
   Indolepyruvate + 3-Methylbutanamine <=> L-Tryptophan + 3-Methylbutanal

57498. R50066
   Phenylpyruvate + 3-Methylbutanamine <=> L-Phenylalanine + 3-Methylbutanal

57499. R50203
   3-(4-Hydroxyphenyl)pyruvate + 3-Methylbutanamine <=> L-Tyrosine + 3-Methylbutanal

57500. R50296
   Acetaldehyde + 3-Methylbutanamine <=> Ethylamine + 3-Methylbutanal

57501. R50477
   Mercaptopyruvate + 3-Methylbutanamine <=> L-Cysteine + 3-Methylbutanal

57502. R50611
   beta-Alanine + 3-Methylbutanal <=> 3-Oxopropanoate + 3-Methylbutanamine

57503. R51010
   Putrescine + 3-Methylbutanal <=> 4-Aminobutyraldehyde + 3-Methylbutanamine

57504. R51409
   Agmatine + 3-Methylbutanal <=> 3-Methylbutanamine + 4-Guanidinobutanal

57505. R51536
   Ethanolamine + 3-Methylbutanal <=> Glycolaldehyde + 3-Methylbutanamine

57506. R52049
   Taurine + 3-Methylbutanal <=> Sulfoacetaldehyde + 3-Methylbutanamine

57507. R52129
   Pyridoxamine + 3-Methylbutanal <=> Pyridoxal + 3-Methylbutanamine

57508. R52253
   Prephenate + 3-Methylbutanamine <=> L-Arogenate + 3-Methylbutanal

57509. R52379
   2-Oxoadipate + 3-Methylbutanamine <=> L-2-Aminoadipate + 3-Methylbutanal

57510. R52543
   4-(2-Aminophenyl)-2,4-dioxobutanoate + 3-Methylbutanamine <=> L-Kynurenine + 3-Methylbutanal

57511. R52482
   4-(2-Aminophenyl)-2,4-dioxobutanoate + (S)-5-Amino-3-oxohexanoic acid <=> L-Kynurenine + Triacetate

57512. R52263
   Prephenate + (S)-5-Amino-3-oxohexanoic acid <=> L-Arogenate + Triacetate

57513. R52389
   2-Oxoadipate + (S)-5-Amino-3-oxohexanoic acid <=> L-2-Aminoadipate + Triacetate

57514. R52633
   Triacetate + 3-Aminobutanoyl-CoA <=> Acetoacetyl-CoA + (S)-5-Amino-3-oxohexanoic acid

57515. R52234
   Prephenate + (3S,5S)-3,5-Diaminohexanoate <=> L-Arogenate + (S)-5-Amino-3-oxohexanoic acid

57516. R52360
   2-Oxoadipate + (3S,5S)-3,5-Diaminohexanoate <=> L-2-Aminoadipate + (S)-5-Amino-3-oxohexanoic acid

57517. R52495
   (3S,5S)-3,5-Diaminohexanoate + 4-(2-Aminophenyl)-2,4-dioxobutanoate <=> L-Kynurenine + (S)-5-Amino-3-oxohexanoic acid

57518. R52604
   (S)-5-Amino-3-oxohexanoic acid + 3-Aminobutanoyl-CoA <=> Acetoacetyl-CoA + (3S,5S)-3,5-Diaminohexanoate

57519. R52724
   2-Methyl-3-oxopropanoate + (3S,5S)-3,5-Diaminohexanoate <=> (R)-3-Amino-2-methylpropanoate + (S)-5-Amino-3-oxohexanoic acid

57520. R52684
   (R)-3-Amino-2-methylpropanoate + 2-Oxo-4-phenylbutyric acid <=> 2-Methyl-3-oxopropanoate + L-Homophenylalanine

57521. R52563
   3-Aminobutanoyl-CoA + 2-Oxo-4-phenylbutyric acid <=> Acetoacetyl-CoA + L-Homophenylalanine

57522. R52817
   3,4-Dihydroxy-L-phenylalanine + 2-Oxo-4-phenylbutyric acid <=> 3-(3,4-Dihydroxyphenyl)pyruvate + L-Homophenylalanine

57523. R52933
   Histamine + 2-Oxo-4-phenylbutyric acid <=> Imidazole-4-acetaldehyde + L-Homophenylalanine

57524. R53048
   Tryptamine + 2-Oxo-4-phenylbutyric acid <=> Indole-3-acetaldehyde + L-Homophenylalanine

57525. R53162
   L-Isoleucine + 2-Oxo-4-phenylbutyric acid <=> (S)-3-Methyl-2-oxopentanoic acid + L-Homophenylalanine

57526. R53262
   (R)-1-Aminopropan-2-ol + 2-Oxo-4-phenylbutyric acid <=> (S)-Lactaldehyde + L-Homophenylalanine

57527. R53390
   4,5-Dioxopentanoate + L-Homophenylalanine <=> 5-Aminolevulinate + 2-Oxo-4-phenylbutyric acid

57528. R53501
   5-Aminopentanoate + 2-Oxo-4-phenylbutyric acid <=> 5-Oxopentanoate + L-Homophenylalanine

57529. R53607
   5-Amino-2-oxopentanoic acid + 2-Oxo-4-phenylbutyric acid <=> 2,5-Dioxopentanoate + L-Homophenylalanine

57530. R53833
   N-Acetylornithine + 2-Oxo-4-phenylbutyric acid <=> N-Acetyl-L-glutamate 5-semialdehyde + L-Homophenylalanine

57531. R52709
   2-Methyl-3-oxopropanoate + N-Acetylornithine <=> (R)-3-Amino-2-methylpropanoate + N-Acetyl-L-glutamate 5-semialdehyde

57532. R52685
   (R)-3-Amino-2-methylpropanoate + Aminoacetaldehyde <=> 2-Methyl-3-oxopropanoate + Ethylendiamine dihydroiodide

57533. R52319
   2-Oxoadipate + Ethylendiamine dihydroiodide <=> L-2-Aminoadipate + Aminoacetaldehyde

57534. R51924
   4-Aminobutanoate + Glyoxal <=> Succinate semialdehyde + Aminoacetaldehyde

57535. R51879
   Succinate semialdehyde + N-Acetylputrescine <=> 4-Aminobutanoate + N4-Acetylaminobutanal

57536. R51880
   4-Aminobutanoate + 4-Methylaminobutanal <=> Succinate semialdehyde + N-Methylputrescine

57537. R48935
   L-Arginine + 4-Methylaminobutanal <=> N-Methylputrescine + 5-Guanidino-2-oxopentanoate

57538. R49080
   2-Oxoglutaramate + N-Methylputrescine <=> L-Glutamine + 4-Methylaminobutanal

57539. R48968
   L-Glutamine + 2-Oxoadipate <=> 2-Oxoglutaramate + L-2-Aminoadipate

57540. R48973
   Ethylamine + 2-Oxoglutaramate <=> L-Glutamine + Acetaldehyde

57541. R48999
   L-Glutamine + Oxomalonate <=> Aminomalonate + 2-Oxoglutaramate

57542. R49629
   L-Ornithine + Oxomalonate <=> Aminomalonate + 5-Amino-2-oxopentanoic acid

57543. R50271
   Ethylamine + Oxomalonate <=> Acetaldehyde + Aminomalonate

57544. R50404
   L-Cysteine + Oxomalonate <=> Aminomalonate + Mercaptopyruvate

57545. R51978
   Taurine + Oxomalonate <=> Sulfoacetaldehyde + Aminomalonate

57546. R51940
   Taurine + Succinic aldehyde <=> 4-Aminobutyraldehyde + Sulfoacetaldehyde

57547. R50959
   Putrescine + 2-Hydroxy-3-oxosuccinate <=> 4-Aminobutyraldehyde + erythro-3-Hydroxy-Ls-aspartate

57548. R50324
   Ethylamine + 2-Hydroxy-3-oxosuccinate <=> Acetaldehyde + erythro-3-Hydroxy-Ls-aspartate

57549. R50426
   L-Cysteine + 2-Hydroxy-3-oxosuccinate <=> Mercaptopyruvate + erythro-3-Hydroxy-Ls-aspartate

57550. R51906
   4-Aminobutanoate + 2-Hydroxy-3-oxosuccinate <=> Succinate semialdehyde + erythro-3-Hydroxy-Ls-aspartate

57551. R51881
   4-Aminobutanoate + 6-Acetamido-2-oxohexanoate <=> Succinate semialdehyde + N6-Acetyl-L-lysine

57552. R51519
   Ethanolamine + 6-Acetamido-2-oxohexanoate <=> Glycolaldehyde + N6-Acetyl-L-lysine

57553. R52032
   Taurine + 6-Acetamido-2-oxohexanoate <=> Sulfoacetaldehyde + N6-Acetyl-L-lysine

57554. R52132
   Pyridoxamine + 6-Acetamido-2-oxohexanoate <=> Pyridoxal + N6-Acetyl-L-lysine

57555. R52256
   Prephenate + N6-Acetyl-L-lysine <=> L-Arogenate + 6-Acetamido-2-oxohexanoate

57556. R52382
   2-Oxoadipate + N6-Acetyl-L-lysine <=> L-2-Aminoadipate + 6-Acetamido-2-oxohexanoate

57557. R52526
   4-(2-Aminophenyl)-2,4-dioxobutanoate + N6-Acetyl-L-lysine <=> L-Kynurenine + 6-Acetamido-2-oxohexanoate

57558. R52483
   L-Kynurenine + Acetylpyruvate <=> 4-(2-Aminophenyl)-2,4-dioxobutanoate + 2-Amino-4-oxopentanoic acid

57559. R52485
   L-Kynurenine + Formylpyruvate <=> L-Aspartate 4-semialdehyde + 4-(2-Aminophenyl)-2,4-dioxobutanoate

57560. R52486
   4-(2-Aminophenyl)-2,4-dioxobutanoate + 2-Amino-3-phosphonopropanoate <=> L-Kynurenine + 3-Phosphonopyruvate

57561. R51789
   3-Phosphonopyruvate + Isopropylamine <=> Acetone + 2-Amino-3-phosphonopropanoate

57562. R51788
   4-(2-Amino-5-hydroxyphenyl)-2,4-dioxobutanoate + Isopropylamine <=> Acetone + 5-Hydroxykynurenine

57563. R51790
   Parapyruvate + Isopropylamine <=> Acetone + 4-Hydroxy-4-methylglutamate

57564. R51791
   2-Oxo-3-hydroxy-4-phosphobutanoate + Isopropylamine <=> Acetone + O-Phospho-4-hydroxy-L-threonine

57565. R51792
   D-Glyceraldehyde + Isopropylamine <=> Acetone + 3-Aminopropane-1,2-diol

57566. R51793
   Clavulanate-9-aldehyde + Isopropylamine <=> Acetone + Clavaminic acid

57567. R51796
   Isopropylamine + Pyruvophenone <=> Acetone + D-Cathinone

57568. R51799
   Isopropylamine + Hydroxypyruvaldehyde phosphate <=> Acetone + 3-Amino-2-oxopropyl phosphate

57569. R51800
   Isopropylamine + 3,5-Dihydroxyphenylglyoxylate <=> Acetone + 3,5-Dihydroxy-phenylglycine

57570. R130393
   H2O + 3-Oxobutanamide <=> CO2 + Ammonia + Acetone

57571. R130850
   H2O + Aluminum acetoacetate <=> 2 Acetoacetate + Acetone + HCO3-|Bicarbonate|Hydrogencarbonate|Acidcarbonate|

57572. R119120
   Acetoacetate + alpha-Linolenoyl-ACP <=> Acetoacetyl-[acp] + (9Z,12Z,15Z)-Octadecatrienoic acid

57573. R119129
   Acetoacetate + Lipoyl-[acp] <=> Lipoate + Acetoacetyl-[acp]

57574. R119136
   Acetoacetate + Hexadecenoyl-[acyl-carrier protein] <=> Acetoacetyl-[acp] + (9Z)-Hexadecenoic acid

57575. R119151
   Acetoacetate + Aminomalonyl-[acp] <=> Aminomalonate + Acetoacetyl-[acp]

57576. R119154
   Acetoacetate + Pimeloyl-[acyl-carrier protein] <=> Pimelate + Acetoacetyl-[acp]

57577. R118089
   Carboxylate + 6-Carboxyhexanoyl-CoA <=> Acyl-CoA|Acylcoenzyme A| + Pimelate

57578. R118244
   Malonate + 6-Carboxyhexanoyl-CoA <=> Malonyl-CoA + Pimelate

57579. R118355
   beta-Alanyl-CoA + Pimelate <=> beta-Alanine + 6-Carboxyhexanoyl-CoA

57580. R6828
   FADH2 + 6-Carboxyhex-2-enoyl-CoA <=> FAD + 6-Carboxyhexanoyl-CoA

57581. R118827
   (S)-Malate + 6-Carboxyhexanoyl-CoA <=> Pimelate + L-Malyl-CoA

57582. R118936
   Palmitoyl-CoA + Pimelate <=> Hexadecanoic acid + 6-Carboxyhexanoyl-CoA

57583. R118924
   Palmitoyl-CoA + Decanoic acid <=> Hexadecanoic acid + Decanoyl-CoA

57584. R118927
   Hexadecanoic acid + Nonanoyl-CoA <=> Palmitoyl-CoA + Nonanoic acid

57585. R118832
   (S)-Malate + Nonanoyl-CoA <=> Nonanoic acid + L-Malyl-CoA

57586. R119045
   Citrate + Nonanoyl-CoA <=> (3S)-Citryl-CoA + Nonanoic acid

57587. R119197
   Acetoacetate + Nonanoyl-CoA <=> Acetoacetyl-CoA + Nonanoic acid

57588. R119358
   (S)-Lactate + Nonanoyl-CoA <=> Lactoyl-CoA + Nonanoic acid

57589. R119472
   Arachidonate + Nonanoyl-CoA <=> Nonanoic acid + Arachidonyl-CoA

57590. R119584
   3-Oxopropanoate + Nonanoyl-CoA <=> Nonanoic acid + 3-Oxopropionyl-CoA

57591. R119675
   p-Coumaroyl-CoA + Nonanoic acid <=> 4-Coumarate + Nonanoyl-CoA

57592. R119870
   3-Oxoacyl-CoA + Nonanoic acid <=> 3-Oxo acid + Nonanoyl-CoA

57593. R119864
   3-Oxoacyl-CoA + 4-Trimethylammoniobutanoate <=> 3-Oxo acid + 4-Trimethylammoniobutanoyl-CoA

57594. R119865
   3-Oxoacyl-CoA + 3-Hydroxy-2-methylpropanoate <=> 3-Oxo acid + 3-Hydroxy-2-methylpropanoyl-CoA

57595. R119867
   3-Oxoacyl-CoA + Decanoic acid <=> 3-Oxo acid + Decanoyl-CoA

57596. R119868
   3-Oxoacyl-CoA + Hexanoic acid <=> 3-Oxo acid + Hexanoyl-CoA

57597. R119871
   3-Oxoacyl-CoA + Phytanate <=> 3-Oxo acid + Phytanoyl-CoA

57598. R119872
   3-Oxoacyl-CoA + 3-Oxohexanoic acid <=> 3-Oxo acid + 3-Oxohexanoyl-CoA

57599. R119873
   3-Oxoacyl-CoA + Methylmalonate <=> (S)-Methylmalonyl-CoA + 3-Oxo acid

57600. R119874
   3-Oxoacyl-CoA + Phenoxyacetate <=> 3-Oxo acid + Phenoxyacetyl-CoA

57601. R119875
   3-Oxoacyl-CoA + 3-Oxododecanoic acid <=> 3-Oxo acid + 3-Oxododecanoyl-CoA

57602. R119876
   3-Oxoacyl-CoA + Chenodeoxycholate <=> 3-Oxo acid + Chenodeoxycholoyl-CoA

57603. R119877
   3-Oxoacyl-CoA + 2-Methylpropanoate <=> 2-Methylpropanoyl-CoA + 3-Oxo acid

57604. R119878
   3-Oxoacyl-CoA + Pimelate <=> 6-Carboxyhexanoyl-CoA + 3-Oxo acid

57605. R119879
   3-Oxoacyl-CoA + Dodecanoic acid <=> 3-Oxo acid + Lauroyl-CoA

57606. R119880
   3-Oxoacyl-CoA + 2-Succinylbenzoate <=> 3-Oxo acid + 2-Succinylbenzoyl-CoA

57607. R119881
   3-Oxoacyl-CoA + 5-Hydroxypentanoate <=> 3-Oxo acid + 5-Hydroxypentanoyl-CoA

57608. R119882
   3-Oxoacyl-CoA + 4-Acetamidobutanoate <=> 3-Oxo acid + 4-Acetamidobutanoyl-CoA

57609. R119883
   3-Oxoacyl-CoA + L-2-Hydroxyphytanate <=> 3-Oxo acid + 2-Hydroxyphytanoyl-CoA

57610. R119884
   3-Oxoacyl-CoA + (8Z,11Z,14Z)-Icosatrienoic acid <=> 3-Oxo acid + 8,11,14-Eicosatrienoyl-CoA

57611. R119885
   3-Oxoacyl-CoA + 3-Hydroxy-3-methylglutarate <=> (S)-3-Hydroxy-3-methylglutaryl-CoA + 3-Oxo acid

57612. R119886
   3-Oxoacyl-CoA + 3-Hydroxymonocarboxylic acid <=> (3S)-3-Hydroxyacyl-CoA + 3-Oxo acid

57613. R119887
   3-Oxoacyl-CoA + Monoamide of dicarboxylate <=> 3-Oxo acid + Malonamoyl-CoA

57614. R119888
   3-Oxoacyl-CoA + Deoxycholic acid <=> 3-Oxo acid + Deoxycholoyl-CoA

57615. R118946
   Hexadecanoic acid + Deoxycholoyl-CoA <=> Palmitoyl-CoA + Deoxycholic acid

57616. R118928
   Hexadecanoic acid + Phytanoyl-CoA <=> Palmitoyl-CoA + Phytanate

57617. R118837
   (S)-Malate + Phytanoyl-CoA <=> Phytanate + L-Malyl-CoA

57618. R119050
   Citrate + Phytanoyl-CoA <=> (3S)-Citryl-CoA + Phytanate

57619. R119202
   Acetoacetate + Phytanoyl-CoA <=> Acetoacetyl-CoA + Phytanate

57620. R119363
   (S)-Lactate + Phytanoyl-CoA <=> Lactoyl-CoA + Phytanate

57621. R119477
   Arachidonate + Phytanoyl-CoA <=> Phytanate + Arachidonyl-CoA

57622. R119589
   3-Oxopropanoate + Phytanoyl-CoA <=> Phytanate + 3-Oxopropionyl-CoA

57623. R119676
   p-Coumaroyl-CoA + Phytanate <=> 4-Coumarate + Phytanoyl-CoA

57624. R119965
   Oxalyl-CoA + Phytanate <=> Oxalate + Phytanoyl-CoA

57625. R120081
   L-Carnitine + Phytanoyl-CoA <=> Phytanate + L-Carnitinyl-CoA

57626. R120298
   Phytanate + 4-Aminobutanoyl-CoA <=> 4-Aminobutanoate + Phytanoyl-CoA

57627. R120416
   Long-chain carboxylate + Phytanoyl-CoA <=> Phytanate + Short-chain acyl-CoA

57628. R120497
   (S)-3-Hydroxy-3-methylglutaryl-CoA + Phytanate <=> Phytanoyl-CoA + 3-Hydroxy-3-methylglutarate

57629. R120630
   Feruloyl-CoA + Phytanate <=> Ferulate + Phytanoyl-CoA

57630. R120619
   Feruloyl-CoA + 4-Hydroxybutanoic acid <=> Ferulate + 4-Hydroxybutyryl-CoA

57631. R120620
   Feruloyl-CoA + 3-Hydroxypropanoate <=> Ferulate + 3-Hydroxypropionyl-CoA

57632. R120621
   Feruloyl-CoA + (R)-2-Hydroxyglutarate <=> Ferulate + 2-Hydroxyglutaryl-CoA

57633. R120622
   Feruloyl-CoA + (R)-3-Hydroxybutanoate <=> (S)-3-Hydroxybutanoyl-CoA + Ferulate

57634. R119190
   Acetoacetate + (S)-3-Hydroxybutanoyl-CoA <=> Acetoacetyl-CoA + (R)-3-Hydroxybutanoate

57635. R52161
   Acetoacetyl-CoA + Pyridoxamine <=> Pyridoxal + 3-Aminobutanoyl-CoA

57636. R52124
   Pyridoxal + 1-Phenylethylamine <=> Pyridoxamine + Acetophenone

57637. R52126
   Pyridoxal + (S)-Ureidoglycine <=> Pyridoxamine + Oxalureate

57638. R52127
   Pyridoxal + Primary diamine <=> Formamide + Pyridoxamine

57639. R52251
   Prephenate + Primary diamine <=> Formamide + L-Arogenate

57640. R52308
   Glycolaldehyde + Primary diamine <=> Ethanolamine + Formamide

57641. R51503
   Ethanolamine + 3,5-Dinitro-4-hydroxyphenylpyruvate <=> Glycolaldehyde + 3,5-Dinitro-L-tyrosine

57642. R50170
   L-Tyrosine + 3,5-Dinitro-4-hydroxyphenylpyruvate <=> 3-(4-Hydroxyphenyl)pyruvate + 3,5-Dinitro-L-tyrosine

57643. R50167
   3,4-Dihydroxy-L-phenylalanine + 3-(4-Hydroxyphenyl)pyruvate <=> L-Tyrosine + 3-(3,4-Dihydroxyphenyl)pyruvate

57644. R50255
   Ethylamine + 3-(3,4-Dihydroxyphenyl)pyruvate <=> Acetaldehyde + 3,4-Dihydroxy-L-phenylalanine

57645. R50441
   L-Cysteine + 3-(3,4-Dihydroxyphenyl)pyruvate <=> 3,4-Dihydroxy-L-phenylalanine + Mercaptopyruvate

57646. R50974
   Putrescine + 3-(3,4-Dihydroxyphenyl)pyruvate <=> 3,4-Dihydroxy-L-phenylalanine + 4-Aminobutyraldehyde

57647. R52013
   Taurine + 3-(3,4-Dihydroxyphenyl)pyruvate <=> 3,4-Dihydroxy-L-phenylalanine + Sulfoacetaldehyde

57648. R52215
   Prephenate + 3,4-Dihydroxy-L-phenylalanine <=> L-Arogenate + 3-(3,4-Dihydroxyphenyl)pyruvate

57649. R52342
   2-Oxoadipate + 3,4-Dihydroxy-L-phenylalanine <=> L-2-Aminoadipate + 3-(3,4-Dihydroxyphenyl)pyruvate

57650. R52507
   3,4-Dihydroxy-L-phenylalanine + 4-(2-Aminophenyl)-2,4-dioxobutanoate <=> L-Kynurenine + 3-(3,4-Dihydroxyphenyl)pyruvate

57651. R52487
   L-Kynurenine + 4,5-Dioxopentanoate <=> 4-(2-Aminophenyl)-2,4-dioxobutanoate + (S)-4-Amino-5-oxopentanoate

57652. R52488
   L-Kynurenine + 4,5-Dioxopentanoate <=> 5-Aminolevulinate + 4-(2-Aminophenyl)-2,4-dioxobutanoate

57653. R52490
   4-(2-Aminophenyl)-2,4-dioxobutanoate + 2-Aminoethylphosphonate <=> L-Kynurenine + Phosphonoacetaldehyde

57654. R51902
   Succinate semialdehyde + 2-Aminoethylphosphonate <=> 4-Aminobutanoate + Phosphonoacetaldehyde

57655. R51996
   Taurine + Phosphonoacetaldehyde <=> Sulfoacetaldehyde + 2-Aminoethylphosphonate

57656. R52153
   Pyridoxamine + Phosphonoacetaldehyde <=> Pyridoxal + 2-Aminoethylphosphonate

57657. R52130
   Pyridoxamine + N4-Acetylaminobutanal <=> Pyridoxal + N-Acetylputrescine

57658. R50997
   Putrescine + N4-Acetylaminobutanal <=> 4-Aminobutyraldehyde + N-Acetylputrescine

57659. R51523
   Ethanolamine + N4-Acetylaminobutanal <=> Glycolaldehyde + N-Acetylputrescine

57660. R52036
   Taurine + N4-Acetylaminobutanal <=> Sulfoacetaldehyde + N-Acetylputrescine

57661. R52254
   Prephenate + N-Acetylputrescine <=> L-Arogenate + N4-Acetylaminobutanal

57662. R52380
   2-Oxoadipate + N-Acetylputrescine <=> L-2-Aminoadipate + N4-Acetylaminobutanal

57663. R52530
   4-(2-Aminophenyl)-2,4-dioxobutanoate + N-Acetylputrescine <=> L-Kynurenine + N4-Acetylaminobutanal

57664. R52491
   5-Aminopentanoate + 4-(2-Aminophenyl)-2,4-dioxobutanoate <=> L-Kynurenine + 5-Oxopentanoate

57665. R51997
   Taurine + 5-Oxopentanoate <=> 5-Aminopentanoate + Sulfoacetaldehyde

57666. R52214
   Prephenate + 5-Aminopentanoate <=> L-Arogenate + 5-Oxopentanoate

57667. R52341
   2-Oxoadipate + 5-Aminopentanoate <=> L-2-Aminoadipate + 5-Oxopentanoate

57668. R52585
   5-Oxopentanoate + 3-Aminobutanoyl-CoA <=> Acetoacetyl-CoA + 5-Aminopentanoate

57669. R52285
   Prephenate + 3-Aminobutanoyl-CoA <=> Acetoacetyl-CoA + L-Arogenate

57670. R52411
   2-Oxoadipate + 3-Aminobutanoyl-CoA <=> Acetoacetyl-CoA + L-2-Aminoadipate

57671. R52557
   Acetoacetyl-CoA + Vanillylamine <=> 4-Hydroxy-3-methoxy-benzaldehyde + 3-Aminobutanoyl-CoA

57672. R52559
   Acetoacetyl-CoA + beta-Phenylalanoyl-CoA <=> 3-Aminobutanoyl-CoA + Benzoyl acetyl-CoA

57673. R52564
   3-Aminobutanoyl-CoA + Aminoacetaldehyde <=> Acetoacetyl-CoA + Ethylendiamine dihydroiodide

57674. R52541
   4-(2-Aminophenyl)-2,4-dioxobutanoate + Ethylendiamine dihydroiodide <=> L-Kynurenine + Aminoacetaldehyde

57675. R52492
   L-Kynurenine + 2-Hydroxy-3-oxosuccinate <=> 4-(2-Aminophenyl)-2,4-dioxobutanoate + erythro-3-Hydroxy-Ls-aspartate

57676. R52493
   4-(2-Aminophenyl)-2,4-dioxobutanoate + D-4-Hydroxyphenylglycine <=> L-Kynurenine + 4-Hydroxyphenylglyoxylate

57677. R50960
   4-Aminobutyraldehyde + D-4-Hydroxyphenylglycine <=> Putrescine + 4-Hydroxyphenylglyoxylate

57678. R50964
   Putrescine + 3-Phosphonooxypyruvate <=> 4-Aminobutyraldehyde + O-Phospho-L-serine

57679. R50971
   Putrescine + L-2-Amino-6-oxoheptanedioate <=> 4-Aminobutyraldehyde + LL-2,6-Diaminoheptanedioate

57680. R50973
   Putrescine + 3,4-Dihydroxyphenylacetaldehyde <=> 4-Aminobutyraldehyde + Dopamine

57681. R51891
   Succinate semialdehyde + Dopamine <=> 4-Aminobutanoate + 3,4-Dihydroxyphenylacetaldehyde

57682. R52012
   Taurine + 3,4-Dihydroxyphenylacetaldehyde <=> Sulfoacetaldehyde + Dopamine

57683. R52142
   Pyridoxamine + 3,4-Dihydroxyphenylacetaldehyde <=> Pyridoxal + Dopamine

57684. R52131
   Pyridoxamine + 4-Methylaminobutanal <=> Pyridoxal + N-Methylputrescine

57685. R49224
   Hydroxypyruvate + N-Methylputrescine <=> L-Serine + 4-Methylaminobutanal

57686. R49194
   L-Serine + N-Acetyl-L-2-amino-6-oxopimelate <=> Hydroxypyruvate + N6-Acetyl-LL-2,6-diaminoheptanedioate

57687. R49199
   Hydroxypyruvate + 5-Hydroxy-L-tryptophan <=> L-Serine + 5-Hydroxyindolepyruvate

57688. R49055
   5-Hydroxy-L-tryptophan + 2-Oxoglutaramate <=> L-Glutamine + 5-Hydroxyindolepyruvate

57689. R49487
   L-Methionine + 5-Hydroxyindolepyruvate <=> 5-Hydroxy-L-tryptophan + 4-Methylthio-2-oxobutanoic acid

57690. R49482
   L-Methionine + N-Acetyl-L-2-amino-6-oxopimelate <=> 4-Methylthio-2-oxobutanoic acid + N6-Acetyl-LL-2,6-diaminoheptanedioate

57691. R49489
   4-Methylthio-2-oxobutanoic acid + L-Normetanephrine <=> L-Methionine + 3-Methoxy-4-hydroxyphenylglycolaldehyde

57692. R49057
   2-Oxoglutaramate + L-Normetanephrine <=> L-Glutamine + 3-Methoxy-4-hydroxyphenylglycolaldehyde

57693. R49201
   Hydroxypyruvate + L-Normetanephrine <=> L-Serine + 3-Methoxy-4-hydroxyphenylglycolaldehyde

57694. R49358
   Aldehyde + L-Normetanephrine <=> Primary amine + 3-Methoxy-4-hydroxyphenylglycolaldehyde

57695. R49340
   Aldehyde + 1-(p-Hydroxyphenyl)ethylamine <=> Primary amine + 4'-Hydroxyacetophenone

57696. R49342
   Aldehyde + 3-Amino-L-alanine <=> Primary amine + 2-Aminomalonate semialdehyde

57697. R49347
   Aldehyde + S-(4-Bromophenyl)-L-cysteine <=> Primary amine + S-(4-Bromophenyl)-mercaptopyruvate

57698. R49042
   2-Oxoglutaramate + S-(4-Bromophenyl)-L-cysteine <=> L-Glutamine + S-(4-Bromophenyl)-mercaptopyruvate

57699. R49710
   L-Ornithine + S-(4-Bromophenyl)-mercaptopyruvate <=> 5-Amino-2-oxopentanoic acid + S-(4-Bromophenyl)-L-cysteine

57700. R49893
   L-Tryptophan + S-(4-Bromophenyl)-mercaptopyruvate <=> Indolepyruvate + S-(4-Bromophenyl)-L-cysteine

57701. R50168
   L-Tyrosine + S-(4-Bromophenyl)-mercaptopyruvate <=> 3-(4-Hydroxyphenyl)pyruvate + S-(4-Bromophenyl)-L-cysteine